A KEGG organism pathway
Organism: Burkholderia pseudomallei MSHR511 (Prokaryotes > Bacteria > Betaproteobacteria > Burkholderia)
The steps and any description are KEGG's general ones. This genome's genes are matched to them by orthology.

Reaction sequence 1:
1) D-Fructose 6-phosphate => D-Glucosamine 6-phosphate. L-Glutamine + D-Fructose 6-phosphate <=> L-Glutamate + D-Glucosamine 6-phosphate (R00768, EC 2.6.1.16). Catalysed by glutamine---fructose-6-phosphate transaminase (isomerizing): glmS (BBQ_2134), glmS (BBQ_4114), glmS (BBQ_3114), BBQ_2910.
2) D-Glucosamine 6-phosphate <=> alpha-D-Glucosamine 1-phosphate. alpha-D-Glucosamine 1-phosphate <=> D-Glucosamine 6-phosphate (R02060, EC 5.4.2.10). Catalysed by phosphoglucosamine mutase: glmM (BBQ_2084).
3) alpha-D-Glucosamine 1-phosphate => N-Acetyl-alpha-D-glucosamine 1-phosphate. Acetyl-CoA + alpha-D-Glucosamine 1-phosphate <=> CoA + N-Acetyl-alpha-D-glucosamine 1-phosphate (R05332, EC 2.3.1.157). Catalysed by bifunctional UDP-N-acetylglucosamine pyrophosphorylase / glucosamine-1-phosphate N-acetyltransferase: glmU (BBQ_3113).
4) N-Acetyl-alpha-D-glucosamine 1-phosphate => UDP-N-acetyl-alpha-D-glucosamine. UTP + N-Acetyl-alpha-D-glucosamine 1-phosphate <=> Diphosphate + UDP-N-acetyl-alpha-D-glucosamine (R00416, EC 2.7.7.23). Catalysed by bifunctional UDP-N-acetylglucosamine pyrophosphorylase / glucosamine-1-phosphate N-acetyltransferase: glmU.
5) UDP-N-acetyl-alpha-D-glucosamine => UDP-N-acetyl-3-(1-carboxyvinyl)-D-glucosamine. Phosphoenolpyruvate + UDP-N-acetyl-alpha-D-glucosamine <=> UDP-N-acetyl-3-(1-carboxyvinyl)-D-glucosamine + Orthophosphate (R00660, EC 2.5.1.7). Catalysed by UDP-N-acetylglucosamine 1-carboxyvinyltransferase: murA (BBQ_153), BBQ_5149.
6) UDP-N-acetyl-3-(1-carboxyvinyl)-D-glucosamine => UDP-N-acetylmuramate. UDP-N-acetylmuramate + NAD+ <=> UDP-N-acetyl-3-(1-carboxyvinyl)-D-glucosamine + NADH + H+ (R03191, EC 1.3.1.98). Catalysed by UDP-N-acetylmuramate dehydrogenase: murB (BBQ_2580). Alternatively: UDP-N-acetylmuramate + NADP+ <=> UDP-N-acetyl-3-(1-carboxyvinyl)-D-glucosamine + NADPH + H+ (R03192, EC 1.3.1.98). Catalysed by UDP-N-acetylmuramate dehydrogenase: murB.

Reaction sequence 2:
1) 1,6-Anhydro-N-acetyl-beta-muramate => N-Acetylmuramic acid 6-phosphate. ATP + 1,6-Anhydro-N-acetyl-beta-muramate + H2O <=> ADP + N-Acetylmuramic acid 6-phosphate (R12755, EC 2.7.1.170). Catalysed by anhydro-N-acetylmuramic acid kinase: anmK (BBQ_403).
2) N-Acetylmuramic acid 6-phosphate => N-Acetylmuramate. N-Acetylmuramic acid 6-phosphate + H2O <=> N-Acetylmuramate + Orthophosphate (R11785, EC 3.1.3.105). Catalysed by N-acetyl-D-muramate 6-phosphate phosphatase: gph (BBQ_779).
3) N-Acetylmuramate => N-Acetylmuramic acid alpha-1-phosphate. N-Acetylmuramate + ATP <=> N-Acetylmuramic acid alpha-1-phosphate + ADP (R11024, EC 2.7.1.221). Catalysed by N-acetylmuramate 1-kinase: BBQ_2770.
4) N-Acetylmuramic acid alpha-1-phosphate => UDP-N-acetylmuramate. N-Acetylmuramic acid alpha-1-phosphate + UTP <=> UDP-N-acetylmuramate + Diphosphate (R11025, EC 2.7.7.99). Catalysed by N-acetyl-alpha-D-muramate 1-phosphate uridylyltransferase: BBQ_2771.

Reaction sequence 3:
1) alpha-D-Glucose => alpha-D-Glucose 6-phosphate. ATP + alpha-D-Glucose <=> ADP + alpha-D-Glucose 6-phosphate (R01786, EC 2.7.1.2). Catalysed by glucokinase: glk (BBQ_700).
2) alpha-D-Glucose 6-phosphate <=> D-Glucose 1-phosphate. D-Glucose 1-phosphate <=> alpha-D-Glucose 6-phosphate (R00959, EC 5.4.2.2). Catalysed by phosphomannomutase / phosphoglucomutase: BBQ_647.
3) D-Glucose 1-phosphate <=> UDP-glucose. UTP + D-Glucose 1-phosphate <=> Diphosphate + UDP-glucose (R00289, EC 2.7.7.9). Catalysed by UTP--glucose-1-phosphate uridylyltransferase: galU (BBQ_4461), galU (BBQ_541), galU (BBQ_1852).

Reaction sequence 4:
1) D-Fructose 6-phosphate <=> D-Mannose 6-phosphate. D-Mannose 6-phosphate <=> D-Fructose 6-phosphate (R00772, EC 5.3.1.8). Catalysed by mannose-1-phosphate guanylyltransferase / mannose-6-phosphate isomerase: BBQ_499, BBQ_4297, BBQ_2822.
2) D-Mannose 6-phosphate <=> D-Mannose 1-phosphate (R01818, EC 5.4.2.8). Catalysed by phosphomannomutase / phosphoglucomutase: BBQ_647.
3) D-Mannose 1-phosphate <=> GDP-mannose. GTP + D-Mannose 1-phosphate <=> Diphosphate + GDP-mannose (R00885, EC 2.7.7.13). Catalysed by mannose-1-phosphate guanylyltransferase / mannose-6-phosphate isomerase: BBQ_499, BBQ_4297, BBQ_2822.
4) GDP-mannose => GDP-4-dehydro-6-deoxy-D-mannose. GDP-mannose <=> GDP-4-dehydro-6-deoxy-D-mannose + H2O (R00888, EC 4.2.1.47). Catalysed by GDPmannose 4,6-dehydratase: gmd (BBQ_4454).
5) GDP-4-dehydro-6-deoxy-D-mannose => GDP-4-amino-4,6-dideoxy-alpha-D-mannose. GDP-4-amino-4,6-dideoxy-alpha-D-mannose + 2-Oxoglutarate <=> GDP-4-dehydro-6-deoxy-D-mannose + L-Glutamate (R10460, EC 2.6.1.102). Catalysed by perosamine synthetase: BBQ_5775.

Reaction sequence 5 (genes listed for only part of it):
1) UDP-glucose => UDP-glucuronate. UDP-glucose + H2O + 2 NAD+ <=> UDP-glucuronate + 2 NADH + 2 H+ (R00286, EC 1.1.1.22). Catalysed by UDPglucose 6-dehydrogenase: BBQ_792, BBQ_4299.
2) UDP-glucuronate => UDP-D-xylose. UDP-glucuronate <=> UDP-D-xylose + CO2 (R01384, EC 4.1.1.35). Catalysed by UDP-glucuronate decarboxylase: BBQ_3860.
3) UDP-D-xylose <=> UDP-L-arabinose. Reaction R01473. No gene is listed for this step.

Further reactions:
UDP-glucose <=> UDP-alpha-D-galactose (R00291, EC 5.1.3.2). Catalysed by UDP-glucose 4-epimerase: galE (BBQ_643).
UDP-N-acetyl-alpha-D-glucosamine <=> UDP-N-acetyl-D-mannosamine (R00420, EC 5.1.3.14). Catalysed by UDP-N-acetylglucosamine 2-epimerase (non-hydrolysing): BBQ_4107.
Chitin => N-Acetyl-D-glucosamine. Chitin + H2O <=> N-Acetyl-D-glucosamine + Chitin (R01206, EC 3.2.1.14). Catalysed by chitinase: BBQ_1624.
N-Acetyl-D-glucosamine 6-phosphate => D-Glucosamine 6-phosphate. N-Acetyl-D-glucosamine 6-phosphate + H2O <=> D-Glucosamine 6-phosphate + Acetate (R02059, EC 3.5.1.25). Catalysed by N-acetylglucosamine-6-phosphate deacetylase: nagA (BBQ_2911).
N-Acetyl-D-glucosamine => N-Acetyl-D-glucosamine 6-phosphate. Protein N(pi)-phospho-L-histidine + N-Acetyl-D-glucosamine <=> Protein histidine + N-Acetyl-D-glucosamine 6-phosphate (R05199, EC 2.7.1.193). Catalysed by N-acetylglucosamine PTS system EIICBA or EIICB component: nagE (BBQ_2908).
N-Acetyl-D-glucosamine => N-Acetyl-alpha-D-glucosamine 1-phosphate. N-Acetyl-D-glucosamine + ATP <=> N-Acetyl-alpha-D-glucosamine 1-phosphate + ADP (R08968, EC 2.7.1.162, 2.7.1.-). Catalysed by N-acetylmuramate 1-kinase: BBQ_2770.
D-Glucosamine => D-Glucosamine 6-phosphate. ATP + D-Glucosamine <=> ADP + D-Glucosamine 6-phosphate (R01961, EC 2.7.1.8). Catalysed by glucosamine kinase: BBQ_3517.
Chitin => Chitobiose. Chitin + H2O <=> Chitobiose + Chitin (R02334, EC 3.2.1.14). Catalysed by chitinase: BBQ_1624.
Chitobiose => N-Acetyl-D-glucosamine. Chitobiose + H2O <=> 2 N-Acetyl-D-glucosamine (R00022, EC 3.2.1.52). Catalysed by beta-N-acetylhexosaminidase: BBQ_883, BBQ_1886; hexosaminidase: chb (BBQ_2907).
alpha-D-Glucose 6-phosphate <=> beta-D-Fructose 6-phosphate (R02740, EC 5.3.1.9). Catalysed by glucose-6-phosphate isomerase: BBQ_1280.
alpha-D-Glucose 6-phosphate <=> D-Fructose 6-phosphate (R13199, EC 5.3.1.9). Catalysed by glucose-6-phosphate isomerase: BBQ_1280.
D-Glucose 1-phosphate <=> CDP-glucose. CTP + D-Glucose 1-phosphate <=> Diphosphate + CDP-glucose (R00956, EC 2.7.7.33). Catalysed by glucose-1-phosphate cytidylyltransferase: rfbF (BBQ_5778).
D-Mannose => D-Mannose 6-phosphate. Protein N(pi)-phospho-L-histidine + D-Mannose <=> Protein histidine + D-Mannose 6-phosphate (R02630, EC 2.7.1.191). Catalysed by mannose PTS system EIIA component: BBQ_2970.
D-Fructose => D-Fructose 6-phosphate. ATP + D-Fructose <=> ADP + D-Fructose 6-phosphate (R00760, EC 2.7.1.4). Catalysed by fructokinase: BBQ_2621, BBQ_3106.

Other genes on the map:
arnC (BBQ_1340): undecaprenyl-phosphate 4-deoxy-4-formamido-L-arabinose transferase [K10012; EC 2.4.2.53]
BBQ_1337: polysaccharide deacetylase family protein [K13014; EC 3.5.1.-]
BBQ_512: 3-beta hydroxysteroid dehydrogenase/isomerase family protein [K15856; EC 1.1.1.281]
BBQ_4452: 3-beta hydroxysteroid dehydrogenase/isomerase family protein [K22252; EC 1.1.1.135]
rfbG (BBQ_5777): CDP-glucose 4,6-dehydratase [K01709; EC 4.2.1.45]
ddhC (BBQ_5776): CDP-4-keto-6-deoxy-D-glucose-3-dehydrase [K12452; EC 1.17.1.1]
BBQ_5433: 2Fe-2S iron-sulfur cluster binding domain protein [K00523; EC 1.17.1.1]
BBQ_2517: 2Fe-2S iron-sulfur cluster binding domain protein [K00523; EC 1.17.1.1]

Name of this pathway: Amino sugar and nucleotide sugar metabolism - Burkholderia pseudomallei MSHR511
KEGG pathway bpsm00520
Class: Metabolism > Glycan biosynthesis and metabolism

Modules complete in this genome:
UDP-Glc biosynthesis, Glc => UDP-Glc (M00549)
UDP-GlcNAc biosynthesis, prokaryotes, Fru-6P => UDP-GlcNAc (M00909)
UDP-MurNAc biosynthesis, Fru-6P => UDP-MurNAc (M00995)
GDP-D-Rha4N biosynthesis, Fru-6P => GDP-D-Rha4N (M01006)
UDP-MurNAc biosynthesis, anhMurNAc => UDP-MurNAc (M00996)
GDP-Man biosynthesis, Fru-6P => GDP-Man (M01000)
